blankName (saracardoso/Metabolic_Models): Bile acid biosynthesis (part 1 of 2)
Organism: Homo sapiens
230 reactions and 97 genes.

1. MAR01581, EC 1.14.13.17
   cholesterol + H+ + NADPH + O2 => 7alpha-hydroxycholesterol + H2O + NADP+  (endoplasmic reticulum)
   Genes: CYP7A1
   Evidence: PMID 1591235, 2106520, 7288293
   KEGG R01463; MetaNetX MNXR107010, MNXR124730 Closed in the default model.

2. MAR01584, EC 1.1.1.181
   7alpha-hydroxycholesterol + NAD+ => 7alpha-hydroxycholest-4-en-3-one + H+ + NADH  (endoplasmic reticulum)
   Genes: HSD3B7
   Rhea 11897, 11896; KEGG R04263 Closed in the default model.

3. MAR01589, EC 1.14.13.95
   7alpha-hydroxycholest-4-en-3-one + H+ + NADPH + O2 => 7alpha,12alpha-dihydroxycholest-4-en-3-one + H2O + NADP+  (endoplasmic reticulum)
   Genes: CYP8B1
   Evidence: PMID 1591235, 6806291
   Rhea 10505, 10504; KEGG R04826; MetaNetX MNXR102297, MNXR109144 Closed in the default model.

4. MAR01590, EC 1.14.13.95
   7alpha-hydroxycholest-4-en-3-one + H+ + NADH + O2 => 7alpha,12alpha-dihydroxycholest-4-en-3-one + H2O + NAD+  (endoplasmic reticulum)
   Genes: CYP8B1 Closed in the default model.

5. MAR01585, EC 1.1.1.181
   7alpha-hydroxycholesterol + NADP+ => 7alpha-hydroxycholest-4-en-3-one + H+ + NADPH  (endoplasmic reticulum)
   Genes: HSD3B7
   Evidence: PMID 12679481
   KEGG R04264; MetaNetX MNXR105366, MNXR108768 Closed in the default model.

6. MAR01595, EC 1.3.1.3, 1.3.99.6
   7alpha,12alpha-dihydroxycholest-4-en-3-one + H+ + NADPH => 7alpha,12alpha-dihydroxy-5beta-cholestan-3-one + NADP+  (cytosol)
   Genes: AKR1D1
   Evidence: PMID 7508385
   Rhea 46633, 46632; KEGG R04817; MetaNetX MNXR109138, MNXR124224 Closed in the default model.

7. MAR01598, EC 1.1.1.50
   7alpha,12alpha-dihydroxy-5beta-cholestan-3-one + H+ + NADH => 5beta-cholestan-3alpha,7alpha,12alpha-triol + NAD+  (cytosol)
   Genes: AKR1C4
   Evidence: PMID 1591235, 3459552
   KEGG R04824; MetaNetX MNXR109142, MNXR95669 Closed in the default model.

8. MAR01604, EC 1.14.13.15
   5beta-cholestan-3alpha,7alpha,12alpha-triol + H+ + NADPH + O2 => 5beta-cholestane-3alpha,7alpha,12alpha,26-tetrol + H2O + NADP+  (cytosol)
   Genes: CYP27A1
   Evidence: PMID 1591235, 271969, 4026854, 7077149
   KEGG R04807; MetaNetX MNXR109131 Closed in the default model.

9. MAR01608, EC 1.14.13.15
   5beta-cholestane-3alpha,7alpha,12alpha,26-tetrol + NAD+ => 3alpha,7alpha,12alpha-trihydroxy-5beta-cholestan-26-al + H+ + NADH  (cytosol)
   Genes: CYP27A1
   Evidence: PMID 1591235, 6338006
   KEGG R03507; MetaNetX MNXR108216 Closed in the default model.

10. MAR01611, EC 1.14.13.15
   3alpha,7alpha,12alpha-trihydroxy-5beta-cholestan-26-al + H2O + NAD+ => 3alpha,7alpha,12alpha-trihydroxy-5beta-cholestanate + 2 H+ + NADH  (cytosol)
   Genes: CYP27A1
   Evidence: PMID 1591235, 5723340, 5914340
   KEGG R03506; MetaNetX MNXR108215 Closed in the default model.

11. MAR01627, EC 6.2.1.7
   3alpha,7alpha,12alpha-trihydroxy-5beta-cholestanate + ATP + CoA => 25(R)THCA-CoA + AMP + PPi  (cytosol)
   Genes: SLC27A5 or SLC27A2
   Evidence: PMID 10479480, 10749848, 11980911
   KEGG R08733; MetaNetX MNXR112239

12. Aldehyde Dehydrogenase (NAD+) (MAR03815), EC 1.2.1.3
   3alpha,7alpha,12alpha-trihydroxy-5beta-cholestanate + 2 H+ + NADH => H2O + NAD+ + 3alpha,7alpha,12alpha-trihydroxy-5beta-cholestan-27-al  (cytosol)
   Genes: ALDH3A1 or ALDH9A1
   Evidence: PMID 1591235 Closed in the default model.

13. RE2626C (MAR03210)
   H2O + NADP+ + 3alpha,7alpha,12alpha-trihydroxy-5beta-cholestan-27-al => 3alpha,7alpha,12alpha-trihydroxy-5beta-cholestanate + 2 H+ + NADPH  (cytosol)
   Evidence: PMID 9210654, 9660774
   MetaNetX MNXR103704 Closed in the default model.

14. MAR01803, EC 1.14.13.15
   3alpha,7alpha,12alpha-trihydroxy-5beta-cholestan-26-al + H+ + NADH => 5beta-cholestane-3alpha,7alpha,12alpha,27-tetraol + NAD+  (cytosol)
   Genes: CYP27A1
   Evidence: PMID 9660774
   KEGG R03507; MetaNetX MNXR103703 Closed in the default model.

15. MAR01804, EC 1.14.13.-
   5beta-cholestane-3alpha,7alpha,12alpha,27-tetraol + H+ + NADPH + O2 => 5beta-cholestane-3alpha,7alpha,12alpha,27,27-pentaol + H2O + NADP+  (cytosol)
   Genes: CYP2E1 or CYP27A1
   Evidence: PMID 9210654, 9660774
   MetaNetX MNXR103851 Closed in the default model.

16. RE3252C (MAR03774)
   5beta-cholestane-3alpha,7alpha,12alpha,27,27-pentaol => H2O + 3alpha,7alpha,12alpha-trihydroxy-5beta-cholestan-27-al  (cytosol)
   Evidence: PMID 9210654, 9660774
   MetaNetX MNXR103852 Closed in the default model.

17. RE3251C (MAR03766)
   5beta-cholestane-3alpha,7alpha,12alpha,26-tetrol + H+ + NADPH + O2 => 5beta-cholestane-3alpha,7alpha,12alpha,27,27-pentaol + H2O + NADP+  (cytosol)
   Evidence: PMID 9210654, 9660774
   MetaNetX MNXR103851 Closed in the default model.

18. MAR01599, EC 1.1.1.50, 1.1.1.213
   7alpha,12alpha-dihydroxy-5beta-cholestan-3-one + H+ + NADPH => 5beta-cholestan-3alpha,7alpha,12alpha-triol + NADP+  (cytosol)
   Genes: AKR1C2 or AKR1C1 or AKR1C3 or AKR1C4
   Evidence: PMID 1591235, 3459552
   KEGG R04825; MetaNetX MNXR105379, MNXR109143 Closed in the default model.

19. MAR01605, EC 1.14.13.15
   5beta-cholestan-3alpha,7alpha,12alpha-triol + H+ + NADPH + O2 => 5beta-cholestane-3alpha,7alpha,12alpha,26-tetrol + H2O + NADP+  (mitochondria)
   Genes: CYP27A1
   Evidence: PMID 1708392, 2019602, 9660774
   KEGG R04807; MetaNetX MNXR102264, MNXR109131 Closed in the default model.

20. MAR01609, EC 1.14.13.15
   5beta-cholestane-3alpha,7alpha,12alpha,26-tetrol + NAD+ => 3alpha,7alpha,12alpha-trihydroxy-5beta-cholestan-26-al + H+ + NADH  (mitochondria)
   Genes: CYP27A1
   KEGG R03507; MetaNetX MNXR102265 Closed in the default model.

21. MAR01613, EC 1.14.13.15
   3alpha,7alpha,12alpha-trihydroxy-5beta-cholestan-26-al + NADH + O2 => 3alpha,7alpha,12alpha-trihydroxy-5beta-cholestanate + H2O + NAD+  (mitochondria)
   Genes: CYP27A1 Closed in the default model.

22. RE2626M (MAR03214)
   3alpha,7alpha,12alpha-trihydroxy-5beta-cholestan-27-al + H2O + NADP+ <=> 3alpha,7alpha,12alpha-trihydroxy-5beta-cholestanate + 2 H+ + NADPH  (mitochondria)
   Genes: CYP27A1
   Evidence: PMID 9210654, 9660774

23. Aldehyde Dehydrogenase (NAD+) (MAR03817), EC 1.2.1.3
   3alpha,7alpha,12alpha-trihydroxy-5beta-cholestanate + 2 H+ + NADH => 3alpha,7alpha,12alpha-trihydroxy-5beta-cholestan-27-al + H2O + NAD+  (mitochondria)
   Genes: ALDH2 or ALDH1B1 or ALDH7A1
   Evidence: PMID 1591235 Closed in the default model.

24. MAR01806, EC 1.14.13.15
   3alpha,7alpha,12alpha-trihydroxy-5beta-cholestan-27-al + H+ + NADH <=> 5beta-cholestane-3alpha,7alpha,12alpha,27-tetraol + NAD+  (mitochondria)
   Genes: CYP27A1
   Evidence: PMID 9660774
   KEGG R03507

25. MAR01802, EC 1.14.13.-
   5beta-cholestan-3alpha,7alpha,12alpha-triol + H+ + NADPH + O2 <=> 5beta-cholestane-3alpha,7alpha,12alpha,27-tetraol + H2O + NADP+  (mitochondria)
   Genes: CYP2E1 or CYP27A1
   Evidence: PMID 9660774, 9660774, 9210654
   KEGG R04807

26. MAR01805, EC 1.14.13.-
   5beta-cholestane-3alpha,7alpha,12alpha,27-tetraol + H+ + NADPH + O2 => 5beta-cholestane-3alpha,7alpha,12alpha,27,27-pentaol + H2O + NADP+  (mitochondria)
   Genes: CYP2E1 or CYP27A1
   Evidence: PMID 9210654, 9660774
   MetaNetX MNXR103851 Closed in the default model.

27. MAR01807, EC 1.14.13.15
   3alpha,7alpha,12alpha-trihydroxy-5beta-cholestan-27-al + H2O => 5beta-cholestane-3alpha,7alpha,12alpha,27,27-pentaol  (mitochondria)
   Genes: CYP27A1
   Evidence: PMID 9210654, 9660774
   MetaNetX MNXR103852 Closed in the default model.

28. MAR01614, EC 1.14.13.15
   3alpha,7alpha,12alpha-trihydroxy-5beta-cholestan-26-al + NADPH + O2 => 3alpha,7alpha,12alpha-trihydroxy-5beta-cholestanate + H2O + NADP+  (mitochondria)
   Genes: CYP27A1
   Evidence: PMID 1708392, 9660774
   KEGG R08761; MetaNetX MNXR102266, MNXR124731 Closed in the default model.

29. MAR01610, EC 1.14.13.15
   5beta-cholestane-3alpha,7alpha,12alpha,26-tetrol + NADP+ => 3alpha,7alpha,12alpha-trihydroxy-5beta-cholestan-26-al + H+ + NADPH  (mitochondria)
   Genes: CYP27A1
   Evidence: PMID 1708392, 9660774
   MetaNetX MNXR124729, MNXR97377 Closed in the default model.

30. RE2625M (MAR03209), EC 1.14.13.67
   5beta-cholestane-3alpha,7alpha,12alpha,26-tetrol + NAD+ => 3alpha,7alpha,12alpha-trihydroxy-5beta-cholestan-27-al + H+ + NADH  (mitochondria)
   Genes: CYP27A1
   Evidence: PMID 9660774 Closed in the default model.

31. RE3251M (MAR03768)
   5beta-cholestane-3alpha,7alpha,12alpha,26-tetrol + H+ + NADPH + O2 => 5beta-cholestane-3alpha,7alpha,12alpha,27,27-pentaol + H2O + NADP+  (mitochondria)
   Genes: CYP27A1
   Evidence: PMID 9210654, 9660774
   MetaNetX MNXR103851 Closed in the default model.

32. MAR01624, EC 6.2.1.7
   3alpha,7alpha,12alpha-trihydroxy-5beta-cholestanate + ATP + CoA => 25(R)THCA-CoA + AMP + PPi  (endoplasmic reticulum)
   Genes: SLC27A5 or SLC27A2
   Evidence: PMID 10198260, 3183523, 8301225
   KEGG R08733; MetaNetX MNXR105207, MNXR108978 Closed in the default model.

33. MAR01625, EC 6.2.1.7
   3alpha,7alpha,12alpha-trihydroxy-5beta-cholestanate + ATP + CoA => 25(R)THCA-CoA + AMP + PPi  (peroxisome)
   Genes: SLC27A5 or SLC27A2
   KEGG R08733; MetaNetX MNXR105207 Closed in the default model.

34. MAR01632, EC 5.1.99.4
   25(R)THCA-CoA => 25(S)THCA-CoA  (peroxisome)
   Genes: AMACR
   Evidence: PMID 11864182, 11060344, 10709654, 11060344, 11060344
   KEGG R08734; MetaNetX MNXR112240

35. MAR01638, EC 1.3.3.6, 1.17.99.-
   25(S)THCA-CoA + FADH2 + O2 => 3alpha,7alpha,12alpha-trihydroxy-5beta-cholest-24-enoyl-CoA + FAD + 2 H2O  (peroxisome)
   Genes: ACOX3 or ACOX1

36. MAR01642, EC 4.2.1.107
   3alpha,7alpha,12alpha-trihydroxy-5beta-cholest-24-enoyl-CoA + H2O => (24R,25R)3alpha,7alpha,12alpha,24-tetrahydroxy-5beta-cholestanoyl-CoA  (peroxisome)
   Genes: ACAA1 and EHHADH and HSD17B4
   Evidence: PMID 8902629
   KEGG R04813; MetaNetX MNXR105377, MNXR109137

37. MAR01646, EC 1.1.1.35, 1.1.1.211
   (24R,25R)3alpha,7alpha,12alpha,24-tetrahydroxy-5beta-cholestanoyl-CoA + NAD+ => 3alpha,7alpha,12alpha-trihydroxy-5beta-24-oxocholestanoyl-CoA + H+ + NADH  (peroxisome)
   Genes: ACAA1 and EHHADH and HSD17B4
   Evidence: PMID 11330072
   KEGG R04812; MetaNetX MNXR105376, MNXR109136

38. MAR01652, EC 2.3.1.176, 2.3.1.16
   3alpha,7alpha,12alpha-trihydroxy-5beta-24-oxocholestanoyl-CoA + CoA => choloyl-CoA + propanoyl-CoA  (peroxisome)
   Genes: ACAA1 or SCP2 or MYO5B
   Evidence: PMID 1121274, 11356164, 6378901
   KEGG R03719; MetaNetX MNXR104297, MNXR108369

39. MAR01663, EC 3.1.2.27
   choloyl-CoA + H2O => cholate + CoA + H+  (peroxisome)
   Genes: ACOT8
   Evidence: PMID 11454857, 10944470, 10817395, 11673457
   Rhea 14542, 14541; KEGG R07296; MetaNetX MNXR103558, MNXR110971

40. MAR01667, EC 2.3.1.65
   choloyl-CoA + taurine => CoA + taurocholate  (peroxisome)
   Genes: BAAT
   Evidence: PMID 10884298, 12239217, 12543708, 15026425, 3741411, 6884990
   KEGG R03720; MetaNetX MNXR108370, MNXR96203

41. Bile Acid Coenzyme A: Amino Acid N-Acyltransferase (MAR00083), EC 2.3.1.65
   choloyl-CoA + glycine => CoA + glycocholate  (peroxisome)
   Genes: BAAT
   MetaNetX MNXR96202 Closed in the default model.

42. Hydroxysteroid (17-Beta) Dehydrogenase 4 (MAR01458), EC 3.10.1.1
   3alpha,7alpha,12alpha-trihydroxy-5beta-cholest-24-enoyl-CoA + H+ + NADPH + O2 => 3alpha,7alpha,12alpha-trihydroxy-5beta-24-oxocholestanoyl-CoA + H2O + NADP+  (peroxisome)
   Genes: HSD17B4
   MetaNetX MNXR100720

43. MAR01639, EC 1.3.3.6, 1.17.99.-
   25(S)THCA-CoA + O2 => 3alpha,7alpha,12alpha-trihydroxy-5beta-cholest-24-enoyl-CoA + H2O2  (peroxisome)
   Genes: ACOX3 or ACOX1
   Evidence: PMID 11356170, 8943006
   MetaNetX MNXR105369, MNXR124225

44. MAR01635, EC 5.1.99.4
   25(R)THCA-CoA => 25(S)THCA-CoA  (mitochondria)
   Genes: AMACR
   Evidence: PMID 11864182, 11060344, 10709654, 11060344, 11060344
   KEGG R08734; MetaNetX MNXR112240

45. MAR01637, EC 1.3.3.6, 1.17.99.-
   25(S)THCA-CoA + O2 => 3alpha,7alpha,12alpha-trihydroxy-5beta-cholest-24-enoyl-CoA + H2O2  (mitochondria)
   Genes: ACOX3 or ACOX1
   Evidence: PMID 10709654
   MetaNetX MNXR105369, MNXR124225

46. MAR01653, EC 2.3.1.176, 2.3.1.16
   3alpha,7alpha,12alpha-trihydroxy-5beta-24-oxocholestanoyl-CoA + CoA => choloyl-CoA + propanoyl-CoA  (mitochondria)
   Genes: ACAA1 or SCP2 or MYO5B
   Evidence: PMID 1121274, 11356164, 6378901
   KEGG R03719; MetaNetX MNXR104297, MNXR108369

47. MAR01662, EC 3.1.2.27
   choloyl-CoA + H2O => cholate + CoA + H+  (mitochondria)
   Genes: ACOT8
   Evidence: PMID 11454857, 10944470, 10817395, 11673457
   Rhea 14542, 14541; KEGG R07296; MetaNetX MNXR103558, MNXR110971

48. MAR03799, EC 3.1.2.2
   H2O + propanoyl-CoA => CoA + H+ + propanoate  (mitochondria)
   Genes: ACOT7 or ACOT2 or BAAT or ACOT4 or ACOT1 or ACOT6
   Evidence: PMID 11013297, 11013297
   Rhea 40104, 40103; MetaNetX MNXR103712 Closed in the default model.

49. MAR01659
   ATP [cytosol] + choloyl-CoA [cytosol] + H2O [cytosol] => ADP [cytosol] + choloyl-CoA [peroxisome] + H+ [cytosol] + Pi [cytosol]
   Genes: IDH3G or PDZD4 or ABCD1 or SLC6A8 or PNCK or DUSP9 or SSR4 or SRPK3 or BCAP31 or PLXNB3 or L1CAM
   Evidence: PMID 18619829
   MetaNetX MNXR106313 Closed in the default model.

50. MAR01660, EC 3.1.2.27
   choloyl-CoA + H2O => cholate + CoA + H+  (cytosol)
   Genes: ACOT8
   Evidence: PMID 10884298
   Rhea 14542, 14541; KEGG R07296; MetaNetX MNXR103558, MNXR110971

51. MAR01830, EC 1.14.13.17
   cholate + H2O + NADP+ => 3alpha,12alpha-dihydroxy-5beta-cholanate + H+ + NADPH + O2  (cytosol)
   Genes: CYP7A1
   Evidence: PMID 12393855, 11344576
   MetaNetX MNXR103610 Closed in the default model.

52. MAR01832, EC 6.2.1.7
   3alpha,12alpha-dihydroxy-5beta-cholanate + ATP + CoA <=> AMP + deoxycholoyl-CoA + PPi  (cytosol)
   Genes: SLC27A5 or SLC27A2
   Evidence: PMID 6639941
   MetaNetX MNXR103707

53. MAR01835, EC 2.3.1.65
   CoA + H+ + taurodeoxycholate <=> deoxycholoyl-CoA + taurine  (cytosol)
   Genes: BAAT
   Evidence: PMID 11980911, 11980911, 10884298
   MetaNetX MNXR103561

54. MAR10069
   deoxycholoyl-CoA + glycine => CoA + glycodeoxycholate  (cytosol) Closed in the default model.

55. Glycodeoxycholic acid sulfotransferase (MAR12242), EC 2.8.2.14
   glycodeoxycholate + PAPS => H+ + PAP + Glycodeoxycholic acid 3-sulfate  (cytosol)
   Genes: SULT2A1
   Evidence: PMID 16949895, 19131563, 25210150 Closed in the default model.

56. MAR01843, EC 2.8.2.14
   PAPS + taurolithocholate <=> H+ + PAP + sulfotaurolithocholate  (cytosol)
   Genes: SULT2A1
   KEGG R03987; MetaNetX MNXR108572

57. MAR01668, EC 2.3.1.65
   choloyl-CoA + taurine => CoA + taurocholate  (cytosol)
   Genes: BAAT
   Evidence: PMID 10884298, 12239217, 12543708, 15026425, 3741411, 6884990
   KEGG R03720; MetaNetX MNXR108370, MNXR96203 Closed in the default model.

58. Taurocholic acid sulfotransferase (MAR12286), EC 2.8.2.14
   PAPS + taurocholate => H+ + PAP + Taurocholic acid 3-sulfate  (cytosol)
   Genes: SULT2A1
   Evidence: PMID 16949895, 19131563, 25210150 Closed in the default model.

59. MAR01723, EC 2.3.1.65
   chenodeoxycholoyl-CoA + taurine => CoA + taurochenodeoxycholate  (cytosol)
   Genes: BAAT
   Evidence: PMID 12810727, 6884990
   KEGG R08745 Closed in the default model.

60. Taurochenodeoxycholic acid 6alpha-hydroxylase (MAR12289), EC 1.14.13.97
   NADPH + O2 + taurochenodeoxycholate => H2O + NADP+ + Taurohyocholic acid; N-(3alpha,6alpha,7alpha-Trihydroxy-5beta-cholan-24-oyl)taurine  (cytosol)
   Genes: CYP3A4
   Evidence: PMID 10216279, 17263554 Closed in the default model.

61. Taurochenodeoxycholic acid sulfotransferase (MAR12290), EC 2.8.2.14
   PAPS + taurochenodeoxycholate => H+ + PAP + Taurochenodeoxycholic acid 3-sulfate  (cytosol)
   Genes: SULT2A1
   Evidence: PMID 16949895, 19131563, 25210150 Closed in the default model.

62. MAR01841, EC 6.2.1.-, 2.3.1.65
   AMP + H+ + PPi + taurolithocholate <=> ATP + lithocholate + taurine  (cytosol)
   Genes: BAAT
   Evidence: PMID 11980911, 11980911

63. MAR01838, EC 1.14.13.97
   2 H+ + lithocholate + NADPH + O2 => H2O + hyodeoxycholate + NADP+  (cytosol)
   Genes: CYP3A4
   KEGG R07206; MetaNetX MNXR110894 Closed in the default model.

64. UDP-Glucuronosyltransferase (UGT) cytosolic (hyodeoxycholic acid) (MAR12254), EC 2.4.1.17
   hyodeoxycholate + UDP-glucuronate => H+ + UDP + Hyodeoxycholic acid-24glucuronide, HDCA-24G  (cytosol)
   Genes: UGT2A3 or UGT2A1 or UGT1A3
   Evidence: PMID 10529008, 8244999, 21995321, 23756265 Closed in the default model.

65. UDP-Glucuronosyltransferase (UGT) cytosolic (hyodeoxycholic acid) (MAR12258), EC 2.4.1.17
   hyodeoxycholate + UDP-glucuronate => H+ + UDP + Hyodeoxycholic acid-6glucuronide, HDCA-6G  (cytosol)
   Genes: UGT2A3 or UGT2B4 or UGT2B7 or UGT2A1
   Evidence: PMID 10529008, 8244999, 23756265 Closed in the default model.

66. MAR10121, EC 6.2.1.7
   ATP + CoA + hyodeoxycholate => AMP + H+ + PPi + hyodeoxycholoyl-CoA  (cytosol) Closed in the default model.

67. MAR10122
   H2O + hyodeoxycholoyl-CoA => CoA + hyodeoxycholate  (cytosol) Closed in the default model.

68. MAR10123
   taurine + hyodeoxycholoyl-CoA => CoA + H+ + tauro-hyodeoxycholic acid  (cytosol) Closed in the default model.

69. MAR10124
   glycine + hyodeoxycholoyl-CoA => CoA + H+ + glycohyodeoxycholic acid  (cytosol) Closed in the default model.

70. MAR01839, EC 1.14.13.95
   H+ + lithocholate + NADPH + O2 => 3alpha,12alpha-dihydroxy-5beta-cholanate + H2O + NADP+  (cytosol)
   Genes: CYP8B1
   Evidence: PMID 11980911
   MetaNetX MNXR103708

71. MAR01834, EC 3.5.1.24
   3alpha,12alpha-dihydroxy-5beta-cholanate + glycine + H+ => glycodeoxycholate + H2O  (cytosol)
   KEGG R04486; MetaNetX MNXR108918 Closed in the default model.

72. 3-dehydro-deoxycholic acid formation (MAR12154), EC 1.14.13.97
   3alpha,12alpha-dihydroxy-5beta-cholanate + H+ + NADPH + O2 => 2 H2O + NADP+ + 3-dehydro-Deoxycholate  (cytosol)
   Genes: CYP3A4
   Evidence: PMID 15708356, 17263554 Closed in the default model.

73. UDP-Glucuronosyltransferase (UGT) cytosolic (deoxycholic acid) (MAR12187), EC 2.4.1.17
   3alpha,12alpha-dihydroxy-5beta-cholanate + UDP-glucuronate => UDP + Deoxycholic acid-24glucuronide, CDA-24G  (cytosol)
   Genes: UGT2B7 or UGT2A1
   Evidence: PMID 23756265, 21995321 Closed in the default model.

74. UDP-Glucuronosyltransferase (UGT) cytosolic (deoxycholic acid) (MAR12191), EC 2.4.1.17
   3alpha,12alpha-dihydroxy-5beta-cholanate + UDP-glucuronate => UDP + Deoxycholic acid-3glucuronide, CDA-3G  (cytosol)
   Genes: UGT2B7 or UGT2A1
   Evidence: PMID 23756265, 21995321 Closed in the default model.

75. Deoxycholic acid sulfotransferase (MAR12197), EC 2.8.2.14
   3alpha,12alpha-dihydroxy-5beta-cholanate + PAPS => H+ + PAP + Deoxycholic acid 3-sulfate  (cytosol)
   Genes: SULT2A1
   Evidence: PMID 16949895, 19131563, 25210150 Closed in the default model.

76. MAR01844, EC 6.2.1.-, 2.3.1.65
   AMP + glycolithocholate + H+ + PPi <=> ATP + glycine + lithocholate  (cytosol)
   Genes: BAAT
   Evidence: PMID 11980911, 11980911

77. MAR01670, EC 2.3.1.65
   choloyl-CoA + glycine => CoA + glycocholate  (cytosol)
   Genes: BAAT
   Evidence: PMID 10884298, 12239217, 12543708, 15026425, 3741411, 6884990
   KEGG R03718; MetaNetX MNXR108368, MNXR96202

78. Glycocholic acid sulfotransferase (MAR12236), EC 2.8.2.14
   glycocholate + PAPS => H+ + PAP + Glycocholic acid 3-sulfate  (cytosol)
   Genes: SULT2A1
   Evidence: PMID 16949895, 19131563, 25210150 Closed in the default model.

79. MAR01722, EC 2.3.1.65
   chenodeoxycholoyl-CoA + glycine => CoA + glycochenodeoxycholate  (cytosol)
   Genes: BAAT
   Evidence: PMID 12810727, 6884990
   KEGG R08744; MetaNetX MNXR96206 Closed in the default model.

80. Glycochenodeoxycholic acid sulfotransferase (MAR12239), EC 2.8.2.14
   glycochenodeoxycholate + PAPS => H+ + PAP + Glycochenodeoxycholic acid 3-sulfate  (cytosol)
   Genes: SULT2A1
   Evidence: PMID 16949895, 19131563, 25210150 Closed in the default model.

81. Formation of Glycoursodeoxycholate (MAR10446)
   glycine + Ursodeoxycholyl Coenzyme A => CoA + glycoursodeoxycholate  (cytosol)
   Genes: BAAT
   Evidence: PMID 11344576, 6631218 Closed in the default model.

82. Transport of Bile Acid, Glycoursodeoxycholate, Active Transport (MAR10452)
   ATP [cytosol] + glycoursodeoxycholate [cytosol] + H2O [cytosol] => ADP [cytosol] + glycoursodeoxycholate [extracellular] + H+ [cytosol] + Pi [cytosol]
   Genes: ABCB11 or ABCC3 or ABCC11
   Evidence: PMID 19498215
   Rhea 50069, 50068 Closed in the default model.

83. Glycoursodeoxycholic acid sulfotransferase (MAR12245), EC 2.8.2.14
   glycoursodeoxycholate + PAPS => H+ + PAP + Glycoursodeoxycholic acid 3-sulfate  (cytosol)
   Genes: SULT2A1
   Evidence: PMID 16949895, 19131563, 25210150 Closed in the default model.

84. MAR10108
   glycine + hyocholoyl-CoA => CoA + H+ + glycohyocholic acid  (cytosol)
   Evidence: PMID 12810727, 6884990 Closed in the default model.

85. MAR10114
   glycine + dehydrocholoyl-CoA => CoA + H+ + glycodehydrocholic acid  (cytosol)
   Evidence: PMID 12810727, 6884990 Closed in the default model.

86. MAR10131
   glycine + ursodeoxycholoyl-CoA => CoA + glycoursodeoxycholate  (cytosol)

87. 3-dehydro-lithocholic acid formation (MAR12158), EC 1.14.13.97
   H+ + lithocholate + NADPH + O2 => 2 H2O + NADP+ + 3-dehydro-Lithocholate  (cytosol)
   Genes: CYP3A4
   Evidence: PMID 15708356, 17263554 Closed in the default model.

88. UDP-Glucuronosyltransferase (UGT) cytosolic (lithocholic acid) (MAR12272), EC 2.4.1.17
   lithocholate + UDP-glucuronate => UDP + Lithocholic acid-24glucuronide, CDCA-24G  (cytosol)
   Genes: UGT2A3 or UGT2B7 or UGT2A1 or UGT1A3
   Evidence: PMID 17058234, 23756265, 25210150 Closed in the default model.

89. UDP-Glucuronosyltransferase (UGT) cytosolic (lithocholic acid) (MAR12276), EC 2.4.1.17
   lithocholate + UDP-glucuronate => UDP + Lithocholic acid-3glucuronide, CDCA-3G  (cytosol)
   Genes: UGT2A3 or UGT2B7 or UGT2A1
   Evidence: PMID 17058234, 23756265, 25210150, 16749861, 10529008, 21995321 Closed in the default model.

90. Lithocholic acid sulfotransferase (MAR12282), EC 2.8.2.14
   lithocholate + PAPS => H+ + PAP + Lithocholic acid 3-sulfate  (cytosol)
   Genes: SULT2A1
   Evidence: PMID 16949895, 19131563, 25210150 Closed in the default model.

91. Formation of Tauroursodeoxycholate (MAR10445)
   taurine + Ursodeoxycholyl Coenzyme A => CoA + tauroursodeoxycholate  (cytosol)
   Genes: BAAT
   Evidence: PMID 11344576, 6631218 Closed in the default model.

92. Transport of Bile Acid, Tauroursodeoxycholate, Active Transport (MAR10451)
   ATP [cytosol] + H2O [cytosol] + tauroursodeoxycholate [cytosol] => ADP [cytosol] + H+ [cytosol] + Pi [cytosol] + tauroursodeoxycholate [extracellular]
   Genes: ABCB11 or ABCC3 or ABCC11
   Evidence: PMID 19498215
   Rhea 50073, 50072 Closed in the default model.

93. Tauroursodeoxycholic acid sulfotransferase (MAR12299), EC 2.8.2.14
   PAPS + tauroursodeoxycholate => H+ + PAP + Tauroursodeoxycholic acid 3-sulfate  (cytosol)
   Genes: SULT2A1
   Evidence: PMID 16949895, 19131563, 25210150 Closed in the default model.

94. MAR10099
   taurine + omega-muricholoyl-CoA => CoA + H+ + tauro-omega-muricholic acid  (cytosol)
   Evidence: PMID 12810727, 6884990 Closed in the default model.

95. MAR10107
   taurine + hyocholoyl-CoA => CoA + H+ + taurohyocholic acid  (cytosol)
   Evidence: PMID 12810727, 6884990 Closed in the default model.

96. MAR10113
   taurine + dehydrocholoyl-CoA => CoA + H+ + taurodehydrocholic acid  (cytosol)
   Evidence: PMID 12810727, 6884990 Closed in the default model.

97. MAR10130
   taurine + ursodeoxycholoyl-CoA => CoA + tauroursodeoxycholate  (cytosol)

98. 3-dehydrocholic acid formation (MAR12145), EC 1.14.13.97
   cholate + H+ + NADPH + O2 => 2 H2O + NADP+ + 3-Dehydrocholic acid; 3oxo-7alpha,12alpha-Dihydroxy-5beta-cholan-24-oic acid  (cytosol)
   Genes: CYP3A4
   Evidence: PMID 15708356, 17263554 Closed in the default model.

99. UDP-Glucuronosyltransferase (UGT) cytosolic (cholic acid) (MAR12167), EC 2.4.1.17
   cholate + UDP-glucuronate => UDP + Cholic acid-24glucuronide, CA-24G  (cytosol)
   Genes: UGT2A1
   Evidence: PMID 10529008, 8244999, 21995321, 23756265 Closed in the default model.

100. Cholic acid sulfotransferase (MAR12173), EC 2.8.2.14
   cholate + PAPS => H+ + PAP + Cholic acid 3-sulfate  (cytosol)
   Genes: SULT2A1
   Evidence: PMID 16949895, 19131563, 25210150 Closed in the default model.

101. MAR01673, EC 1.3.1.3, 1.3.99.6
   7alpha-hydroxycholest-4-en-3-one + H+ + NADPH => 7alpha-hydroxy-5beta-cholestan-3-one + NADP+  (cytosol)
   Genes: AKR1D1
   Evidence: PMID 7508385
   Rhea 46641, 46640; KEGG R04817; MetaNetX MNXR109138, MNXR124222 Closed in the default model.

102. MAR01676, EC 1.1.1.213, 1.1.1.50
   7alpha-hydroxy-5beta-cholestan-3-one + H+ + NADPH => 5beta-cholestane-3alpha,7alpha-diol + NADP+  (cytosol)
   Genes: AKR1C2 or AKR1C1 or AKR1C3 or AKR1C4
   Evidence: PMID 1554355, 1591235, 3459552
   KEGG R04819; MetaNetX MNXR105378, MNXR109140 Closed in the default model.

103. MAR01681, EC 1.14.13.15
   5beta-cholestane-3alpha,7alpha-diol + H+ + NADPH + O2 => 5beta-cholestane-3alpha,7alpha,26-triol + H2O + NADP+  (cytosol)
   Genes: CYP27A1
   Evidence: PMID 1708392, 2019602, 9660774
   MetaNetX MNXR124746 Closed in the default model.

104. RE1826C (MAR02935), EC 1.1.1.1
   5beta-cholestane-3alpha,7alpha-diol + H+ + NADPH + O2 => H2O + NADP+ + 5beta-cholestane-3alpha,7alpha,27-triol  (cytosol)
   Evidence: PMID 11454857
   MetaNetX MNXR103553 Closed in the default model.

105. RE1804C (MAR02883), EC 1.5.3.11
   NAD+ + 5beta-cholestane-3alpha,7alpha,27-triol => 3alpha,7alpha-dihydroxy-5beta-cholestan-26-al + H+ + NADH  (cytosol)
   Evidence: PMID 9660774
   MetaNetX MNXR103540 Closed in the default model.

106. MAR01684, EC 1.1.1.1
   3alpha,7alpha-dihydroxy-5beta-cholestan-26-al + H+ + NADH => 5beta-cholestane-3alpha,7alpha,26-triol + NAD+  (cytosol)
   Genes: ADHFE1 or ADH6 or ADH1A or ADH7 or ADH1B or ADH5 or ADH4 or ADH1C
   Evidence: PMID 5487878, 6338006, 6379302
   KEGG R04805; MetaNetX MNXR105375, MNXR109129 Closed in the default model.

107. MAR01692, EC 1.2.1.3
   3alpha,7alpha-dihydroxy-5beta-cholestan-26-al + H2O + NAD+ => 3alpha,7alpha-dihydroxy-5beta-cholestanate + 2 H+ + NADH  (cytosol)
   Genes: ALDH3A2 or ALDH2 or ALDH1B1 or ALDH9A1 or ALDH7A1
   Evidence: PMID 11182138, 8155713, 9538213
   KEGG R04506; MetaNetX MNXR108934 Closed in the default model.

108. MAR01697, EC 6.2.1.28, 6.2.1.7
   3alpha,7alpha-dihydroxy-5beta-cholestanate + ATP + CoA => 25(R)DHCA-CoA + AMP + PPi  (cytosol)
   Genes: SLC27A5 or SLC27A2
   Evidence: PMID 10479480, 10749848, 11980911
   KEGG R08738; MetaNetX MNXR124747

109. Propionyl Coenzyme A C2-Trimethyltridecanoyltransferase (MAR02941), EC 2.3.1.154
   25(R)DHCA-CoA + CoA + O2 => chenodeoxycholoyl-CoA + H2O + propanoyl-CoA  (cytosol)
   Evidence: PMID 10706581
   MetaNetX MNXR103560 Closed in the default model.

110. MAR01718, EC 3.1.2.2
   chenodeoxycholoyl-CoA + H2O => chenodiol + CoA + H+  (cytosol)
   Genes: ACOT7 or ACOT2 or BAAT or ACOT4 or ACOT1 or ACOT6
   Evidence: PMID 11673457, 11454857, 10944470, 10817395
   KEGG R03974; MetaNetX MNXR103559 Closed in the default model.

111. MAR01726, EC 6.2.1.7
   AMP + chenodeoxycholoyl-CoA + PPi <=> ATP + chenodiol + CoA  (cytosol)
   Genes: SLC27A5 or SLC27A2
   Evidence: PMID 10749848, 10884298, 15026425, 438652, 6173037
   KEGG R08743; MetaNetX MNXR103559, MNXR105363

112. MAR01729, EC 2.8.2.14
   chenodiol + PAPS => H+ + PAP + sulfochenodeoxycholate  (cytosol)
   Genes: SULT2A1

113. MAR01730, EC 3.1.6.2
   H2O + sulfochenodeoxycholate => chenodiol + H+ + sulfate  (cytosol)
   Genes: STS
   Evidence: PMID 1606923, 10049998 Closed in the default model.

114. RE1807C (MAR02889), EC 5.3.3.8
   3alpha,7alpha-dihydroxy-5beta-cholestan-26-al + H2O + NADP+ => 3alpha,7alpha-dihydroxy-5beta-cholestanate + 2 H+ + NADPH  (cytosol)
   Evidence: PMID 9660774
   MetaNetX MNXR103542 Closed in the default model.

115. MAR01678, EC 1.1.1.50
   7alpha-hydroxy-5beta-cholestan-3-one + H+ + NADH => 5beta-cholestane-3alpha,7alpha-diol + NAD+  (cytosol)
   Genes: AKR1C4
   Evidence: PMID 1554355, 1591235, 3459552
   KEGG R04818; MetaNetX MNXR109139, MNXR95668 Closed in the default model.